One subsystem of Path2Models BMID000000140602, a genome-scale metabolic model of Burkholderia gladioli (strain BSR3): 19 reactions and 41 genes.
The model assigns no subsystems; reactions are grouped by the KEGG pathway of their KEGG reaction, so a group may be only a fragment of its pathway. Arrows are two-way because the pipeline did not curate directions.

1. D-fructose-1,6-bisphosphate D-glyceraldehyde-3-phosphate-lyase (glycerone-phosphate-forming), EC 4.1.2.13
   D-fructofuranose 1,6-bisphosphate(4-) <=> D-glyceraldehyde 3-phosphate + glycerone phosphate  (intracellular)
   Genes: bgla_1g33210 or MetaCyc_GHSQ_3394_MONOMER
   KEGG R01068, R01070

2. D-glyceraldehyde-3-phosphate:NAD+ oxidoreductase (phosphorylating), EC 1.2.1.12, 1.2.1.13, 1.2.1.59
   H(+) + NADH(2-) + 3-phosphonato-D-glyceroyl phosphate(4-) <=> D-glyceraldehyde 3-phosphate + NAD(+) + phosphate  (intracellular)
   Genes: bgla_1g05730 or MetaCyc_GHSQ_589_MONOMER
   KEGG R01061

3. D-glyceraldehyde-3-phosphate aldose-ketose-isomerase, EC 5.3.1.1
   glycerone phosphate <=> D-glyceraldehyde 3-phosphate  (intracellular)
   Genes: bgla_1g29310 or MetaCyc_GHSQ_2991_MONOMER
   KEGG R01015

4. Sedoheptulose-7-phosphate:D-glyceraldehyde-3-phosphate glycolaldehyde transferase, EC 2.2.1.1
   sedoheptulose 7-phosphate(2-) + D-glyceraldehyde 3-phosphate <=> D-xylulose 5-phosphate(2-) + D-ribose 5-phosphate  (intracellular)
   Genes: bgla_1g05720 or bgla_2g16290 or MetaCyc_GHSQ_5601_MONOMER or MetaCyc_GHSQ_588_MONOMER
   KEGG R01641

5. D-ribose-5-phosphate aldose-ketose-isomerase, EC 5.3.1.20, 5.3.1.6
   D-ribulose 5-phosphate(2-) <=> D-ribose 5-phosphate  (intracellular)
   Genes: bgla_1g18490 or MetaCyc_GHSQ_1885_MONOMER
   KEGG R01056

6. D-Ribulose-5-phosphate 3-epimerase, EC 5.1.3.1
   D-xylulose 5-phosphate(2-) <=> D-ribulose 5-phosphate(2-)  (intracellular)
   Genes: bgla_1g04780 or MetaCyc_GHSQ_487_MONOMER
   KEGG R01529

7. D-Fructose 6-phosphate:D-glyceraldehyde-3-phosphate glycolaldehyde transferase, EC 2.2.1.1
   D-xylulose 5-phosphate(2-) + D-erythrose 4-phosphate(2-) <=> D-glyceraldehyde 3-phosphate + beta-D-fructofuranose 6-phosphate(2-)  (intracellular)
   Genes: bgla_1g05720 or bgla_2g16290 or MetaCyc_GHSQ_5601_MONOMER or MetaCyc_GHSQ_588_MONOMER
   KEGG R01067, R01830

8. D-glyceraldehyde-3-phosphate:NADP+ oxidoreductase (phosphorylating), EC 1.2.1.13, 1.2.1.59
   H(+) + 3-phosphonato-D-glyceroyl phosphate(4-) + NADPH <=> NADP(+) + D-glyceraldehyde 3-phosphate + phosphate  (intracellular)
   Genes: bgla_1g05730 or MetaCyc_GHSQ_589_MONOMER
   KEGG R01063

9. (S)-Malate:NADP+ oxidoreductase(oxaloacetate-decarboxylating), EC 1.1.1.38, 1.1.1.39, 1.1.1.40, 4.1.1.3
   CO(2) + pyruvate + NADPH <=> NADP(+) + (S)-malate  (intracellular)
   Genes: bgla_1g02640 or bgla_1g05650 or bgla_2g10640 or MetaCyc_GHSQ_4475_MONOMER or MetaCyc_GHSQ_5034_MONOMER or MetaCyc_GHSQ_5141_MONOMER or MetaCyc_GHSQ_5805_MONOMER or MetaCyc_GHSQ_6738_MONOMER or MetaCyc_GHSQ_581_MONOMER or MetaCyc_GHSQ_2102_MONOMER
   KEGG R00216

10. (S)-malate:NAD+ oxidoreductase, EC 1.1.1.299, 1.1.1.37, 1.1.1.38
   H(+) + NADH(2-) + oxaloacetate <=> NAD(+) + (S)-malate  (intracellular)
   Genes: bgla_2g18330 or bgla_2g27630
   KEGG R00342

11. (S)-malate:NAD+ oxidoreductase (decarboxylating), EC 1.1.1.38, 1.1.1.39, 1.1.1.40, 4.1.1.3
   NAD(+) + (S)-malate <=> NADH(2-) + CO(2) + pyruvate  (intracellular)
   Genes: bgla_1g02640 or bgla_1g05650 or bgla_2g10640 or MetaCyc_GHSQ_4475_MONOMER or MetaCyc_GHSQ_5034_MONOMER or MetaCyc_GHSQ_5141_MONOMER or MetaCyc_GHSQ_5805_MONOMER or MetaCyc_GHSQ_6738_MONOMER or MetaCyc_GHSQ_581_MONOMER or MetaCyc_GHSQ_2102_MONOMER
   KEGG R00214

12. phosphate:oxaloacetate carboxy-lyase (adding phosphate;phosphoenolpyruvate-forming), EC 4.1.1.31
   H(+) + oxaloacetate + phosphate <=> CO(2) + H2O + phosphoenolpyruvate  (intracellular)
   Genes: bgla_1g31180 or bgla_1g13120
   KEGG R00345

13. ATP:oxaloacetate carboxy-lyase (transphosphorylating;phosphoenolpyruvate-forming), EC 4.1.1.49
   CO(2) + ADP + phosphoenolpyruvate <=> ATP + oxaloacetate  (intracellular)
   Genes: bgla_1g13120 or bgla_1g31180 or MetaCyc_GHSQ_1340_MONOMER or MetaCyc_GHSQ_3183_MONOMER
   KEGG R00341

14. (S)-malate:NADP+ oxidoreductase, EC 1.1.1.299, 1.1.1.82
   H(+) + oxaloacetate + NADPH <=> NADP(+) + (S)-malate  (intracellular)
   Genes: bgla_2g18330 or bgla_2g27630 or MetaCyc_GHSQ_4475_MONOMER or MetaCyc_GHSQ_5034_MONOMER or MetaCyc_GHSQ_5141_MONOMER or MetaCyc_GHSQ_5805_MONOMER or MetaCyc_GHSQ_6738_MONOMER or MetaCyc_GHSQ_581_MONOMER or MetaCyc_GHSQ_2102_MONOMER
   KEGG R00343

15. L-Aspartate:2-oxoglutarate aminotransferase, EC 2.6.1.1
   oxaloacetate + L-glutamate <=> 2-oxoglutarate + L-aspartate(1-)  (intracellular)
   Genes: bgla_1g23240 or MetaCyc_GHSQ_5371_MONOMER or MetaCyc_GHSQ_102_MONOMER or MetaCyc_GHSQ_860_MONOMER or MetaCyc_GHSQ_1825_MONOMER or MetaCyc_GHSQ_1970_MONOMER or MetaCyc_GHSQ_3429_MONOMER
   KEGG R00355

16. L-Alanine:2-oxoglutarate aminotransferase, EC 2.6.1.2
   pyruvate + L-glutamate <=> 2-oxoglutarate + L-alanine zwitterion  (intracellular)
   Genes: bgla_1g23240
   KEGG R00258

17. D-Fructose-1,6-bisphosphate 1-phosphohydrolase, EC 3.1.3.11
   H2O + D-fructofuranose 1,6-bisphosphate(4-) <=> beta-D-fructofuranose 6-phosphate(2-) + phosphate  (intracellular)
   Genes: bgla_1g09250 or MetaCyc_GHSQ_946_MONOMER
   KEGG R00762, R04780

18. Sedoheptulose 1,7-bisphosphate D-glyceraldehyde-3-phosphate-lyase, EC 4.1.2.-, 4.1.2.13
   D-erythrose 4-phosphate(2-) + glycerone phosphate <=> sedoheptulose 1,7-bisphosphate(4-)  (intracellular)
   Genes: bgla_1g33210
   KEGG R01829

19. ATP:3-phospho-D-glycerate 1-phosphotransferase, EC 2.7.2.3
   3-phosphonato-D-glyceroyl phosphate(4-) + ADP <=> 3-phospho-D-glycerate + ATP  (intracellular)
   Genes: bgla_1g33230 or MetaCyc_GHSQ_3396_MONOMER
   KEGG R01512

Genes: bgla_1g33210, MetaCyc_GHSQ_3394_MONOMER, bgla_1g05730, MetaCyc_GHSQ_589_MONOMER, bgla_1g29310, MetaCyc_GHSQ_2991_MONOMER, bgla_1g09250, MetaCyc_GHSQ_946_MONOMER, bgla_1g33230, MetaCyc_GHSQ_3396_MONOMER, bgla_2g18330, bgla_2g27630, bgla_1g05720, bgla_2g16290, MetaCyc_GHSQ_5601_MONOMER, MetaCyc_GHSQ_588_MONOMER, bgla_1g18490, MetaCyc_GHSQ_1885_MONOMER, bgla_1g04780, MetaCyc_GHSQ_487_MONOMER, bgla_1g23240, bgla_1g31180, bgla_1g13120, bgla_1g02640, bgla_1g05650, bgla_2g10640, MetaCyc_GHSQ_4475_MONOMER, MetaCyc_GHSQ_5034_MONOMER, MetaCyc_GHSQ_5141_MONOMER, MetaCyc_GHSQ_5805_MONOMER, MetaCyc_GHSQ_6738_MONOMER, MetaCyc_GHSQ_581_MONOMER, MetaCyc_GHSQ_2102_MONOMER, MetaCyc_GHSQ_1340_MONOMER, MetaCyc_GHSQ_3183_MONOMER, MetaCyc_GHSQ_5371_MONOMER, MetaCyc_GHSQ_102_MONOMER, MetaCyc_GHSQ_860_MONOMER, MetaCyc_GHSQ_1825_MONOMER, MetaCyc_GHSQ_1970_MONOMER, MetaCyc_GHSQ_3429_MONOMER

Subsystem: Carbon fixation in photosynthetic organisms